# De Novo Triacylglycerol Biosynthesis TG(20:4(5Z,8Z,11Z,14Z)/20:5(5Z,8Z,11Z,14Z,17Z)/22:5(7Z,10Z,13Z,16Z,19Z)) (SMP0092090, PW093111)

Organism: Rattus norvegicus
Category: Metabolic

## Summary
A triglyceride (TG, triacylglycerol, TAG, or triacylglyceride) is an ester derived from glycerol and three fatty acids. Triglycerides are the main constituents of body fat in humans and other animals, as well as vegetable fat. They are also present in the blood to enable the bidirectional transference of adipose fat and blood glucose from the liver, and are a major component of human skin oils (Wikipedia). De novo biosynthesis of triglycerides is also known as the phosphatidic acid pathway, and it is mainly associated with the liver and adipose tissue. All membrane-localized enzymes are coloured dark green in the image. First, dihydroxyacetone phosphate (or glycerone phosphate) from glycolysis is used by the cytosolic enzyme glycerol-3-phosphate dehydrogenase [NAD(+)] to synthesize sn-glycerol 3-phosphate. Second, the mitochondrial outer membrane enzyme glycerol-3-phosphate acyltransferase esterifies an acyl-group to the sn-1 position of sn-glycerol 3-phosphate to form 1-acyl-sn-glycerol 3-phosphate (lysophosphatidic acid or LPA). The next three steps are localized to the endoplasmic reticulum membrane. The enzyme 1-acyl-sn-glycerol-3-phosphate acyltransferase converts LPA into phosphatidic acid (1,2-diacyl-sn-glycerol 3-phosphate) by esterifying an acyl-group to the sn-2 position of the glycerol backbone. Next, magnesium-dependent phosphatidate phosphatase catalyzes the conversion of phosphatidic acid into diacylglycerol. Last, the enzyme diacylglycerol O-acyltransferase synthesizes triacylglycerol from diacylglycerol and a fatty acyl-CoA.

## Proteins
Glycerol-3-phosphate dehydrogenase [NAD(+)] (Gpd1l, D3ZAP9); Glycerol-3-phosphate acyltransferase 2, mitochondrial (Gpat2, D3ZI76); 1-acylglycerol-3-phosphate O-acyltransferase 1; Lipin 2; Diacylglycerol O-acyltransferase 1 (Dgat1, Q9ERM3)

## Metabolites
Arachidonyl-CoA; Clupanodonoyl-CoA; Coenzyme A; DG(20:4(5Z,8Z,11Z,14Z)/20:5(5Z,8Z,11Z,14Z,17Z)/0:0); Dihydroxyacetone phosphate; Eicosapentaenoyl-CoA; Glycerol 3-phosphate; Hydrogen Ion; LPA(20:4(5Z,8Z,11Z,14Z)/0:0); NAD; NADH; PA(20:4(5Z,8Z,11Z,14Z)/20:5(5Z,8Z,11Z,14Z,17Z)); Phosphate; TG(20:4(5Z,8Z,11Z,14Z)/20:5(5Z,8Z,11Z,14Z,17Z)/22:5(7Z,10Z,13Z,16Z,19Z)); Water

## Reactions and transport
1. NADH + Dihydroxyacetone phosphate + Hydrogen Ion => NAD + Glycerol 3-phosphate; enzyme: Glycerol-3-phosphate dehydrogenase [NAD(+)], cytoplasmic (Gpd1l)
2. Arachidonyl-CoA + Glycerol 3-phosphate => Coenzyme A + LPA(20:4(5Z,8Z,11Z,14Z)/0:0); enzyme: Glycerol-3-phosphate acyltransferase 2, mitochondrial (Gpat2)
3. Transport: LPA(20:4(5Z,8Z,11Z,14Z)/0:0) [Mitochondrial Outer Membrane] => LPA(20:4(5Z,8Z,11Z,14Z)/0:0) [Endoplasmic Reticulum Membrane]
4. Eicosapentaenoyl-CoA + LPA(20:4(5Z,8Z,11Z,14Z)/0:0) => Coenzyme A + PA(20:4(5Z,8Z,11Z,14Z)/20:5(5Z,8Z,11Z,14Z,17Z)); enzyme: 1-acylglycerol-3-phosphate O-acyltransferase 1
5. Water + PA(20:4(5Z,8Z,11Z,14Z)/20:5(5Z,8Z,11Z,14Z,17Z)) => DG(20:4(5Z,8Z,11Z,14Z)/20:5(5Z,8Z,11Z,14Z,17Z)/0:0) + Phosphate; enzyme: Lipin 2
6. Clupanodonoyl-CoA + DG(20:4(5Z,8Z,11Z,14Z)/20:5(5Z,8Z,11Z,14Z,17Z)/0:0) => Coenzyme A + TG(20:4(5Z,8Z,11Z,14Z)/20:5(5Z,8Z,11Z,14Z,17Z)/22:5(7Z,10Z,13Z,16Z,19Z)); enzyme: Diacylglycerol O-acyltransferase (Dgat1)

## Linked pathways
Glycolysis via Dihydroxyacetone phosphate